EcuniculiGBM1 (maureencarey/paradigm): Fatty Acid Metabolism
Organism: an organism or community that the file does not name
16 reactions and 3 genes.
The model file names no subsystems; reactions are grouped by the subsystem or pathway that their identifiers have in BiGG, VMH, KEGG or MetaCyc, so a group may be only a fragment of its pathway.

1. Coniferonic acid:CoA ligase (AMP-forming)
   ATP + Coniferonic acid (18:4(5Z,9Z,12Z,15Z)) + CoA => AMP + Coniferonyl-coa + H+ + Diphosphate  (cytoplasm)
   Genes: ECU10_0890-t26_1-p1 or ECU10_0910-t26_1-p1

2. Fatty acid  CoA ligase  tetradecenoate, EC 6.2.1.3
   ATP + CoA + Tetradecenoate (n-C14:1) => AMP + Diphosphate + Tetradecenoyl-CoA (n-C14:1CoA)  (cytoplasm)
   Genes: ECU10_0910-t26_1-p1

3. Pinolenic acid:CoA ligase (AMP-forming)
   ATP + CoA + Pinolenic acid (18:3(5Z,9Z,12Z)) => AMP + Pinolenyl-coa + Diphosphate  (cytoplasm)
   Genes: ECU10_0890-t26_1-p1 or ECU10_0910-t26_1-p1

4. Acetyl CoA acyltransferase  tetracosanoyl CoA   peroxisomal
   3 Oxohexacosyl CoA + CoA => Acetyl-CoA + Tetracosanoyl CoA n C240CoA  (cytoplasm)
   Genes: ECU06_0940-t26_1-p1

5. Acetyl CoA C acetyltransferase  octanoyl CoA   peroxisomal, EC 2.3.1.16, 2.3.1.9
   3-Oxodecanoyl-CoA + CoA => Acetyl-CoA + Octanoyl-CoA (n-C8:0CoA)  (cytoplasm)
   Genes: ECU06_0940-t26_1-p1

6. Acetyl CoA C acyltransferase  decanoyl CoA   peroxisomal, EC 2.3.1.9
   3-Oxododecanoyl-CoA + CoA => Acetyl-CoA + Decanoyl-CoA (n-C10:0CoA)  (cytoplasm)
   Genes: ECU06_0940-t26_1-p1

7. Acetyl CoA C acetyltransferase  dodecanoyl   peroxisomal, EC 2.3.1.16, 2.3.1.9
   3-Oxotetradecanoyl-CoA + CoA => Acetyl-CoA + Dodecanoyl-CoA (n-C12:0CoA)  (cytoplasm)
   Genes: ECU06_0940-t26_1-p1

8. Acetyl CoA acyltransferase  tetradecanoyl CoA   peroxisomal, EC 2.3.1.16, 2.3.1.155, 2.3.1.9
   3-Oxohexadecanoyl-CoA + CoA => Acetyl-CoA + Tetradecanoyl-CoA (n-C14:0CoA)  (cytoplasm)
   Genes: ECU06_0940-t26_1-p1

9. Hexanoyl-CoA:acetyl-CoA C-acyltransferase, EC 2.3.1.9
   3-Oxooctanoyl-CoA + CoA => Acetyl-CoA + Hexanoyl-CoA (n-C6:0CoA)  (cytoplasm)
   Genes: ECU06_0940-t26_1-p1

10. Long-chain-fatty-acid-[acyl-carrier-protein] ligase (18:1(9Z))
   Acyl carrier protein + ATP + Octadecenoate (18:1(9Z)) => AMP + H+ + Cis-octadec-9-enoyl-[acyl-carrier protein] ((9Z)-n-C18:1) + Diphosphate  (cytoplasm)
   Genes: ECU10_0910-t26_1-p1

11. Long-chain-fatty-acid-[acyl-carrier-protein] ligase (14:0), EC 6.2.1.20
   Acyl carrier protein + ATP + Tetradecanoate (n-C14:0) => AMP + H+ + Myristoyl-ACP (n-C14:0ACP) + Diphosphate  (cytoplasm)
   Genes: ECU10_0910-t26_1-p1

12. Long-chain-fatty-acid-[acyl-carrier-protein] ligase (16:0), EC 6.2.1.20
   Acyl carrier protein + ATP + Hexadecanoate (n-C16:0) => AMP + H+ + Palmitoyl-ACP (n-C16:0ACP) + Diphosphate  (cytoplasm)
   Genes: ECU10_0910-t26_1-p1

13. Long-chain-fatty-acid-[acyl-carrier-protein] ligase (16:1(9Z))
   Acyl carrier protein + ATP + Hexadecenoate (n-C16:1) => AMP + H+ + Cis-hexadec-9-enoyl-[acyl-carrier protein] (n-C16:1) + Diphosphate  (cytoplasm)
   Genes: ECU10_0910-t26_1-p1

14. Long-chain-fatty-acid-[acyl-carrier-protein] ligase (18:1(11Z))
   Acyl carrier protein + ATP + Octadecenoate (n-C18:1) => AMP + H+ + Cis-octadec-11-enoyl-[acyl-carrier protein] (n-C18:1) + Diphosphate  (cytoplasm)
   Genes: ECU10_0910-t26_1-p1

15. Long-chain-fatty-acid-[acyl-carrier-protein] ligase (18:0), EC 6.2.1.20
   Acyl carrier protein + ATP + Octadecanoate (n-C18:0) => AMP + H+ + Octadecanoyl-ACP (n-C18:0ACP) + Diphosphate  (cytoplasm)
   Genes: ECU10_0910-t26_1-p1

16. Butanoyl-CoA:acetyl-CoA C-butanoyltransferase, EC 2.3.1.16, 2.3.1.9
   3-Oxohexanoyl-CoA + CoA => Acetyl-CoA + Butanoyl-CoA  (cytoplasm)
   Genes: ECU06_0940-t26_1-p1

Genes: ECU10_0890-t26_1-p1, ECU10_0910-t26_1-p1, ECU06_0940-t26_1-p1